One subsystem of iPSC_DA (opencobra/cobratoolbox), a genome-scale metabolic model of Homo sapiens: 4 reactions and 2 genes.

1. Thiamine-Triphosphatase, EC 3.6.1.28
   H2O + Thiamine-Triphosphate => H+ + Orthophosphate + Thiamine Diphosphate  (cytosol)
   Genes: THTPA

2. Thiamin Pyrophosphatase, EC 3.6.1, 3.6.1.-, 3.6.1.15
   H2O + Thiamine Diphosphate => H+ + Orthophosphate + Thiamin Monophosphate  (cytosol)

3. Thiamin Phosphatase, EC 3.1.3.2
   H2O + Thiamin Monophosphate => Orthophosphate + Thiamin  (cytosol)

4. Thiamin Pyrophosphokinase (Ec 2.7.6.2)
   ATP + Thiamin => H+ + AMP + Thiamine Diphosphate  (cytosol)
   Genes: TPK1

Genes: THTPA, TPK1

Subsystem: Thiamine metabolism